Glycolysis / Gluconeogenesis in Acetobacterium wieringae DSM 1911
Subsystem of EMBL GEMs Acetobacterium wieringae DSM 1911, a genome-scale metabolic model of Acetobacterium wieringae DSM 1911. It holds 17 reactions and 33 genes.
The model file names no subsystems; reactions are grouped by the subsystem or pathway that their identifiers have in BiGG, VMH, KEGG or MetaCyc, so a group may be only a fragment of its pathway.

1. Enolase (ENO), EC 4.2.1.11
   D-Glycerate 2-phosphate ⇌ H2O + Phosphoenolpyruvate  (cytosol)
   Genes: WP_070371013.1

2. Pyruvate kinase (PYK), EC 2.7.1.40
   ADP + H+ + Phosphoenolpyruvate → ATP + Pyruvate  (cytosol)
   Genes: WP_070370083.1

3. Glycine-cleavage complex (GCCc), EC 1.8.1.4
   NAD+ + Dihydrolipolprotein → H+ + NADH + Lipoylprotein  (cytosol)
   Genes: WP_070370020.1 or (WP_070369629.1 and WP_070369630.1 and WP_070369632.1 and WP_084633576.1)

4. Hexokinase (D-glucose:ATP) (HEX1), EC 2.7.1.2
   ATP + D-Glucose → ADP + D-Glucose 6-phosphate + H+  (cytosol)
   Genes: WP_070371115.1

5. Glucose-6-phosphate isomerase (PGI), EC 5.3.1.9
   D-Glucose 6-phosphate ⇌ D-Fructose 6-phosphate  (cytosol)
   Genes: WP_070370165.1

6. Phosphofructokinase (PFK), EC 2.7.1.11
   ATP + D-Fructose 6-phosphate → ADP + D-Fructose 1,6-bisphosphate + H+  (cytosol)
   Genes: WP_070370084.1 or WP_070370435.1

7. Fructose-bisphosphate aldolase (FBA), EC 4.1.2.13
   D-Fructose 1,6-bisphosphate ⇌ Dihydroxyacetone phosphate + Glyceraldehyde 3-phosphate  (cytosol)
   Genes: WP_070370107.1 or WP_070370726.1 or WP_070372061.1 or WP_070372494.1

8. Triose-phosphate isomerase (TPI), EC 5.3.1.1
   Dihydroxyacetone phosphate ⇌ Glyceraldehyde 3-phosphate  (cytosol)
   Genes: WP_070370156.1 or WP_070370157.1 or WP_070372652.1

9. Glyceraldehyde-3-phosphate dehydrogenase (GAPD), EC 1.2.1.59
   Glyceraldehyde 3-phosphate + NAD+ + Phosphate ⇌ 3-Phospho-D-glyceroyl phosphate + H+ + NADH  (cytosol)
   Genes: WP_070370155.1 or WP_070370836.1

10. Phosphoglycerate kinase (PGK), EC 2.7.2.3
   3-Phospho-D-glycerate + ATP ⇌ 3-Phospho-D-glyceroyl phosphate + ADP  (cytosol)
   Genes: WP_070370156.1 or WP_070370837.1

11. Fructose-bisphosphatase (FBP), EC 3.1.3.11
   D-Fructose 1,6-bisphosphate + H2O → D-Fructose 6-phosphate + Phosphate  (cytosol)
   Genes: WP_070370425.1

12. Phosphoglycerate mutase (PGM), EC 5.4.2.12
   D-Glycerate 2-phosphate ⇌ 3-Phospho-D-glycerate  (cytosol)
   Genes: WP_070369777.1 or WP_070370158.1 or WP_070372234.1 or WP_084633565.1

13. 1,4-alpha-glucan branching enzyme (glycogen -> bglycogen) (GLBRAN2), EC 2.4.1.18
   Glycogen → Branching glycogen  (cytosol)
   Genes: WP_070369672.1

14. Glycogen debranching enzyme (bglycogen -> glycogen) (GLDBRAN2), EC 2.4.1.18
   Branching glycogen → Glycogen  (cytosol)

15. Glycogen phosphorylase (GLCP)
   Glycogen + Phosphate → D-Glucose 1-phosphate  (cytosol)
   Genes: WP_070369672.1 or WP_070369673.1

16. Glucose-1-phosphate adenylyltransferase (GLGC), EC 2.7.7.27
   ATP + D-Glucose 1-phosphate + H+ → ADPglucose + Diphosphate  (cytosol)
   Genes: WP_070369675.1 or WP_070371621.1 or WP_084633433.1

17. Glycogen synthase (ADPGlc) (GLCS1), EC 2.4.1.21
   ADPglucose → ADP + Glycogen + H+  (cytosol)
   Genes: WP_070369676.1 or WP_084633535.1

Genes: WP_070371013.1, WP_070370107.1, WP_070370726.1, WP_070372061.1, WP_070372494.1, WP_070370425.1, WP_070370155.1, WP_070370836.1, WP_070370020.1, WP_070369629.1, WP_070369630.1, WP_070369632.1, WP_084633576.1, WP_070369672.1, WP_070369673.1, WP_070369676.1, WP_084633535.1, WP_070369675.1, WP_070371621.1, WP_084633433.1, WP_070371115.1, WP_070370084.1, WP_070370435.1, WP_070370165.1, WP_070370156.1, WP_070370837.1, WP_070369777.1, WP_070370158.1, WP_070372234.1, WP_084633565.1, WP_070370083.1, WP_070370157.1, WP_070372652.1